Benzoate degradation in Methanoplanus petrolearius (strain DSM 11571 / OCM 486 / SEBR 4847)
Subsystem of Path2Models BMID000000141694, a genome-scale metabolic model of Methanoplanus petrolearius (strain DSM 11571 / OCM 486 / SEBR 4847). It holds 3 reactions and 6 genes.
The model assigns no subsystems; reactions are grouped by the KEGG pathway of their KEGG reaction, so a group may be only a fragment of its pathway. Arrows are two-way because the pipeline did not curate directions.

- CoA + acetoacetyl-CoA(4-) <=> 2 acetyl-CoA(4-) in the intracellular. Acetyl-CoA:acetyl-CoA C-acetyltransferase (EC 2.3.1.16, 2.3.1.9), encoded by MPET_RS02795 [Mpet_0551].
- H(+) + NADH(2-) + acetyl-CoA(4-) <=> CoA + acetaldehyde + NAD(+) in the intracellular. acetaldehyde:NAD+ oxidoreductase (CoA-acetylating) (EC 1.2.1.10), encoded by MetaCyc_GHOF_1993_MONOMER or MetaCyc_GHOF_2621_MONOMER.
- H(+) + 2-(carboxylatomethyl)-5-oxo-2,5-dihydro-2-furoate(2-) <=> CO(2) + 5-oxo-4,5-dihydro-2-furylacetate in the intracellular. 4-Carboxymuconolactone carboxy-lyase (EC 4.1.1.44), encoded by MPET_RS12705 [Mpet_2518] or MetaCyc_GHOF_2574_MONOMER or MetaCyc_GHOF_2678_MONOMER.